One subsystem of Path2Models BMID000000140313, a genome-scale metabolic model of Streptomyces bingchenggensis (strain BCW-1): 3 reactions and 9 genes.
The model assigns no subsystems; reactions are grouped by the KEGG pathway of their KEGG reaction, so a group may be only a fragment of its pathway. Arrows are two-way because the pipeline did not curate directions.

1. Penicillin amidohydrolase, EC 3.5.1.11
   H2O + penicillin <-> 6-aminopenicillanic acid zwitterion + fatty acid anion  (intracellular)
   Genes: SBI_06484 or MetaCyc_GHKA_6546_MONOMER or MetaCyc_GHKA_8459_MONOMER or MetaCyc_GHKA_9987_MONOMER
   KEGG R02170

2. Cephalosporin-C acetylhdrolase, EC 3.1.1.41
   H(+) + deacetylcephalosporin C(1-) + acetate <-> cephalosporin C(1-) + H2O  (intracellular)
   Genes: SBI_01683 or SBI_02162 or SBI_09795 or SBI_09965
   KEGG R03062

3. R04147, EC 5.1.1.17
   isopenicillin N(1-) <-> penicillin N(1-)  (intracellular)
   Genes: SBI_00921
   KEGG R04147

Genes: SBI_06484, MetaCyc_GHKA_6546_MONOMER, MetaCyc_GHKA_8459_MONOMER, MetaCyc_GHKA_9987_MONOMER, SBI_01683, SBI_02162, SBI_09795, SBI_09965, SBI_00921

Subsystem: Penicillin and cephalosporin biosynthesis